A KEGG organism pathway
Organism: Sphingomonas sp. MM-1 (Prokaryotes > Bacteria > Alphaproteobacteria > Sphingomonas)
Genes are placed on KEGG's reference pathway by orthology. The organism may not use every step.

## Reaction sequence 1
(1) L-Aspartate => 4-Phospho-L-aspartate. ATP + L-Aspartate <=> ADP + 4-Phospho-L-aspartate (R00480, EC 2.7.2.4). Catalysed by aspartate kinase: G432_17555.
(2) 4-Phospho-L-aspartate => L-Aspartate 4-semialdehyde. L-Aspartate 4-semialdehyde + Orthophosphate + NADP+ <=> 4-Phospho-L-aspartate + NADPH + H+ (R02291, EC 1.2.1.11). Catalysed by aspartate-semialdehyde dehydrogenase: G432_00910.
(3) L-Aspartate 4-semialdehyde => (2S,4S)-4-Hydroxy-2,3,4,5-tetrahydrodipicolinate. L-Aspartate 4-semialdehyde + Pyruvate <=> (2S,4S)-4-Hydroxy-2,3,4,5-tetrahydrodipicolinate + H2O (R10147, EC 4.3.3.7). Catalysed by 4-hydroxy-tetrahydrodipicolinate synthase: G432_18025.
(4) (2S,4S)-4-Hydroxy-2,3,4,5-tetrahydrodipicolinate => 2,3,4,5-Tetrahydrodipicolinate. 2,3,4,5-Tetrahydrodipicolinate + NAD+ + H2O <=> (2S,4S)-4-Hydroxy-2,3,4,5-tetrahydrodipicolinate + NADH + H+ (R04198, EC 1.17.1.8). Catalysed by 4-hydroxy-tetrahydrodipicolinate reductase: G432_00120. Alternatively: 2,3,4,5-Tetrahydrodipicolinate + NADP+ + H2O <=> (2S,4S)-4-Hydroxy-2,3,4,5-tetrahydrodipicolinate + NADPH + H+ (R04199, EC 1.17.1.8). Catalysed by 4-hydroxy-tetrahydrodipicolinate reductase: G432_00120.
(5) 2,3,4,5-Tetrahydrodipicolinate => N-Succinyl-2-L-amino-6-oxoheptanedioate. Succinyl-CoA + 2,3,4,5-Tetrahydrodipicolinate + H2O <=> CoA + N-Succinyl-2-L-amino-6-oxoheptanedioate (R04365, EC 2.3.1.117). Catalysed by 2,3,4,5-tetrahydropyridine-2,6-dicarboxylate N-succinyltransferase: G432_08770.
(6) N-Succinyl-2-L-amino-6-oxoheptanedioate <=> N-Succinyl-LL-2,6-diaminoheptanedioate. N-Succinyl-LL-2,6-diaminoheptanedioate + 2-Oxoglutarate <=> N-Succinyl-2-L-amino-6-oxoheptanedioate + L-Glutamate (R04475, EC 2.6.1.17). Catalysed by acetylornithine/N-succinyldiaminopimelate aminotransferase: argD (G432_02105); N-succinyldiaminopimelate aminotransferase: G432_02680.
(7) N-Succinyl-LL-2,6-diaminoheptanedioate => LL-2,6-Diaminoheptanedioate. N-Succinyl-LL-2,6-diaminoheptanedioate + H2O <=> Succinate + LL-2,6-Diaminoheptanedioate (R02734, EC 3.5.1.18). Catalysed by succinyl-diaminopimelate desuccinylase: G432_15385.
(8) LL-2,6-Diaminoheptanedioate <=> meso-2,6-Diaminoheptanedioate (R02735, EC 5.1.1.7). Catalysed by diaminopimelate epimerase: dapF (G432_03100).
(9) meso-2,6-Diaminoheptanedioate => L-Lysine. meso-2,6-Diaminoheptanedioate <=> L-Lysine + CO2 (R00451, EC 4.1.1.20). Catalysed by diaminopimelate decarboxylase: G432_10535, G432_03010.

## Further reactions
meso-2,6-Diaminoheptanedioate => UDP-N-acetylmuramoyl-L-alanyl-gamma-D-glutamyl-meso-2,6-diaminopimelate. ATP + UDP-N-acetylmuramoyl-L-alanyl-D-glutamate + meso-2,6-Diaminoheptanedioate <=> ADP + Orthophosphate + UDP-N-acetylmuramoyl-L-alanyl-gamma-D-glutamyl-meso-2,6-diaminopimelate (R02788, EC 6.3.2.13). Catalysed by UDP-N-acetylmuramoyl-L-alanyl-D-glutamate--2,6-diaminopimelate ligase: murE (G432_05575).
UDP-N-acetylmuramoyl-L-alanyl-gamma-D-glutamyl-meso-2,6-diaminopimelate => UDP-N-acetylmuramoyl-L-alanyl-D-glutamyl-6-carboxy-L-lysyl-D-alanyl-D-alanine. ATP + UDP-N-acetylmuramoyl-L-alanyl-gamma-D-glutamyl-meso-2,6-diaminopimelate + D-Alanyl-D-alanine <=> ADP + Orthophosphate + UDP-N-acetylmuramoyl-L-alanyl-D-glutamyl-6-carboxy-L-lysyl-D-alanyl-D-alanine (R04617, EC 6.3.2.10). Catalysed by UDP-N-acetylmuramoyl-tripeptide--D-alanyl-D-alanine ligase: G432_05570.
L-Homoserine <=> L-Aspartate 4-semialdehyde. L-Homoserine + NAD+ <=> L-Aspartate 4-semialdehyde + NADH + H+ (R01773, EC 1.1.1.3). Catalysed by homoserine dehydrogenase: G432_09610.
L-Homoserine <=> L-Aspartate 4-semialdehyde. L-Homoserine + NADP+ <=> L-Aspartate 4-semialdehyde + NADPH + H+ (R01775, EC 1.1.1.3). Catalysed by homoserine dehydrogenase: G432_09610.

Name of this pathway: Lysine biosynthesis - Sphingomonas sp. MM-1
KEGG pathway sphm00300
Class: Metabolism > Amino acid metabolism

## Modules complete in this genome
Lysine biosynthesis, succinyl-DAP pathway, aspartate => lysine (M00016)
